Pathway: Amino sugar and nucleotide sugar metabolism - Wolbachia endosymbiont of Drosophila pseudotakahashii
KEGG pathway wev00520
Organism: Wolbachia endosymbiont of Drosophila pseudotakahashii (Prokaryotes > Bacteria > Alphaproteobacteria > Wolbachia)
Projected from a reference pathway through KEGG orthologs, so not all of it need apply to this organism.
Class: Metabolism > Glycan biosynthesis and metabolism

## UDP-MurNAc biosynthesis, Fru-6P => UDP-MurNAc (module M00995, partly present)
(1) D-Fructose 6-phosphate => D-Glucosamine 6-phosphate. L-Glutamine + D-Fructose 6-phosphate <=> L-Glutamate + D-Glucosamine 6-phosphate (R00768, EC 2.6.1.16). Catalysed by glutamine---fructose-6-phosphate transaminase (isomerizing): glmS (ONI09_05105).
(2) D-Glucosamine 6-phosphate <=> alpha-D-Glucosamine 1-phosphate. Reaction R02060. No gene is listed for this step.
(3) alpha-D-Glucosamine 1-phosphate => N-Acetyl-alpha-D-glucosamine 1-phosphate. Acetyl-CoA + alpha-D-Glucosamine 1-phosphate <=> CoA + N-Acetyl-alpha-D-glucosamine 1-phosphate (R05332, EC 2.3.1.157). Catalysed by bifunctional UDP-N-acetylglucosamine pyrophosphorylase / glucosamine-1-phosphate N-acetyltransferase: glmU (ONI09_05835).
(4) N-Acetyl-alpha-D-glucosamine 1-phosphate => UDP-N-acetyl-alpha-D-glucosamine. UTP + N-Acetyl-alpha-D-glucosamine 1-phosphate <=> Diphosphate + UDP-N-acetyl-alpha-D-glucosamine (R00416, EC 2.7.7.23). Catalysed by bifunctional UDP-N-acetylglucosamine pyrophosphorylase / glucosamine-1-phosphate N-acetyltransferase: glmU.
(5) UDP-N-acetyl-alpha-D-glucosamine => UDP-N-acetyl-3-(1-carboxyvinyl)-D-glucosamine. Phosphoenolpyruvate + UDP-N-acetyl-alpha-D-glucosamine <=> UDP-N-acetyl-3-(1-carboxyvinyl)-D-glucosamine + Orthophosphate (R00660, EC 2.5.1.7). Catalysed by UDP-N-acetylglucosamine 1-carboxyvinyltransferase: murA (ONI09_00710).
(6) UDP-N-acetyl-3-(1-carboxyvinyl)-D-glucosamine => UDP-N-acetylmuramate. UDP-N-acetylmuramate + NAD+ <=> UDP-N-acetyl-3-(1-carboxyvinyl)-D-glucosamine + NADH + H+ (R03191, EC 1.3.1.98). Catalysed by UDP-N-acetylmuramate dehydrogenase: murB (ONI09_05120). Alternatively: UDP-N-acetylmuramate + NADP+ <=> UDP-N-acetyl-3-(1-carboxyvinyl)-D-glucosamine + NADPH + H+ (R03192, EC 1.3.1.98). Catalysed by UDP-N-acetylmuramate dehydrogenase: murB.

## Further reactions
UDP-glucose => UDP-glucuronate. UDP-glucose + H2O + 2 NAD+ <=> UDP-glucuronate + 2 NADH + 2 H+ (R00286, EC 1.1.1.22). Catalysed by UDPglucose 6-dehydrogenase: ONI09_03535.
D-Mannose 6-phosphate <=> D-Mannose 1-phosphate (R01818, EC 5.4.2.8). Catalysed by phosphomannomutase: ONI09_02765.
